One subsystem of BU (cumbof/muODE), a genome-scale metabolic model of an organism or community that the file does not name: 3 reactions and 1 gene.

1. rxn04674, EC 2.1.1.163
   S-Adenosyl-L-methionine + Demethylphylloquinone => H+ + S-Adenosyl-homocysteine + Vitamin K1  (cytosol)
   Genes: CP102263_1_1689

2. S-adenosylmethione:2-demthylmenaquinole methyltransferase (menaquinone 8), EC 2.1.1.163
   S-Adenosyl-L-methionine + 2-Demethylmenaquinol 8 => H+ + S-Adenosyl-homocysteine + Menaquinol 8  (cytosol)
   Genes: CP102263_1_1689

3. RXN-9220, EC 2.1.1.163
   S-Adenosyl-L-methionine + 2-[(2E,6E,10E,14E,18E)-3,7,11,15,19,23-hexamethyltetracosa-2,6,10,14,18,22-hexaen-1-yl]naphthalene-1,4-diol => H+ + S-Adenosyl-homocysteine + Menaquinol6  (cytosol)
   Genes: CP102263_1_1689

Subsystem: menaquinol-10 biosynthesis